fatty acid salvage in an organism or community that the file does not name
Subsystem of bsubtilis (hollowjellyfish0405/GEM-Analysis-gapseq-AlphaGEM-Zebrafish), a genome-scale metabolic model of an organism or community that the file does not name. It holds 81 reactions and 11 genes.

1. Succinyl-CoA:acetyl-CoA C-acyltransferase (rxn00598_c0), EC 2.3.1.9, 2.3.1.16
   CoA + 3-Oxoadipyl-CoA -> Acetyl-CoA + Succinyl-CoA  (cytosol)
   Genes: (sp_O32177_O32177 and sp_P45855_P45855) or sp_O07618_O07618

2. acetyl-CoA:propanoyl-CoA 2-C-acetyltransferase (rxn00676_c0), EC 2.3.1.9, 2.3.1.16
   Acetyl-CoA + Propionyl-CoA <-> CoA + 2-Methylacetoacetyl-CoA  (cytosol)
   Genes: (sp_O32177_O32177 and sp_P45855_P45855) or sp_O07618_O07618

3. butanoyl-CoA:acetyl-CoA C-butanoyltransferase (rxn00874_c0), EC 2.3.1.9, 2.3.1.16
   Acetyl-CoA + Butyryl-CoA <-> CoA + 3-Oxohexanoyl-CoA  (cytosol)
   Genes: (sp_O32177_O32177 and sp_P45855_P45855) or sp_O07618_O07618

4. (S)-Hydroxyhexanoyl-CoA:NAD+ oxidoreductase (rxn03249_c0), EC 1.1.1.35
   NAD + (S)-Hydroxyhexanoyl-CoA <-> H+ + NADH + 3-Oxohexanoyl-CoA  (cytosol)
   Genes: sp_O32178_O32178

5. Octanoyl-CoA:acetyl-CoA C-acyltransferase (rxn02680_c0), EC 2.3.1.9, 2.3.1.16
   Acetyl-CoA + Octanoyl-CoA <-> CoA + 3-Oxodecanoyl-CoA  (cytosol)
   Genes: (sp_O32177_O32177 and sp_P45855_P45855) or sp_O07618_O07618

6. (S)-Hydroxydecanoyl-CoA:NAD+ oxidoreductase (rxn03244_c0), EC 1.1.1.35
   NAD + (S)-Hydroxydecanoyl-CoA <-> H+ + NADH + 3-Oxodecanoyl-CoA  (cytosol)
   Genes: sp_O32178_O32178

7. myristoyl-CoA:acetylCoA C-myristoyltransferase (rxn02804_c0), EC 2.3.1.9, 2.3.1.16
   Acetyl-CoA + Myristoyl-CoA <-> CoA + 3-Oxopalmitoyl-CoA  (cytosol)
   Genes: (sp_O32177_O32177 and sp_P45855_P45855) or sp_O07618_O07618

8. (S)-3-Hydroxyhexadecanoyl-CoA:NAD+ oxidoreductase (rxn03239_c0), EC 1.1.1.35
   NAD + (S)-3-Hydroxyhexadecanoyl-CoA <-> H+ + NADH + 3-Oxopalmitoyl-CoA  (cytosol)
   Genes: sp_O32178_O32178

9. Decanoyl-CoA:acetyl-CoA C-acyltransferase (rxn03243_c0), EC 2.3.1.9, 2.3.1.16
   Acetyl-CoA + Decanoyl-CoA <-> CoA + 3-Oxododecanoyl-CoA  (cytosol)
   Genes: (sp_O32177_O32177 and sp_P45855_P45855) or sp_O07618_O07618

10. (S)-3-Hydroxydodecanoyl-CoA:NAD+ oxidoreductase (rxn03242_c0), EC 1.1.1.35
   NAD + (S)-3-Hydroxydodecanoyl-CoA <-> H+ + NADH + 3-Oxododecanoyl-CoA  (cytosol)
   Genes: sp_O32178_O32178

11. Hexanoyl-CoA:acetyl-CoA C-acyltransferase (rxn03248_c0), EC 2.3.1.9, 2.3.1.16
   Acetyl-CoA + Hexanoyl-CoA <-> CoA + 3-Oxooctanoyl-CoA  (cytosol)
   Genes: (sp_O32177_O32177 and sp_P45855_P45855) or sp_O07618_O07618

12. (S)-Hydroxyoctanoyl-CoA:NAD+ oxidoreductase (rxn03246_c0), EC 1.1.1.35
   NAD + (S)-Hydroxyoctanoyl-CoA <-> H+ + NADH + 3-Oxooctanoyl-CoA  (cytosol)
   Genes: sp_O32178_O32178

13. rxn03796 (rxn03796_c0), EC 2.3.1.9, 2.3.1.16
   CoA + Benzoyl acetyl-CoA <-> H+ + Acetyl-CoA + Benzoyl-CoA  (cytosol)
   Genes: (sp_O32177_O32177 and sp_P45855_P45855) or sp_O07618_O07618

14. Acyl-CoA:acetyl-CoA C-acyltransferase (rxn05831_c0), EC 2.3.1.9, 2.3.1.16
   Acetyl-CoA + Acyl-CoA <-> CoA + 3-Oxoacyl-CoA  (cytosol)
   Genes: (sp_O32177_O32177 and sp_P45855_P45855) or sp_O07618_O07618

15. (3S)-3-Hydroxyacyl-CoA:NAD+ oxidoreductase (rxn06037_c0), EC 1.1.1.35
   NAD + (S)-3-Hydroxyacyl-CoA <-> H+ + NADH + 3-Oxoacyl-CoA  (cytosol)
   Genes: sp_O32178_O32178

16. Lauroyl-CoA:acetyl-CoA C-acyltransferase (rxn06510_c0), EC 2.3.1.9, 2.3.1.16
   Acetyl-CoA + Lauroyl-CoA <-> CoA + 3-Oxotetradecanoyl-CoA  (cytosol)
   Genes: (sp_O32177_O32177 and sp_P45855_P45855) or sp_O07618_O07618

17. (S)-3-Hydroxytetradecanoyl-CoA:NAD+ oxidoreductase (rxn06777_c0), EC 1.1.1.35
   H+ + NADH + 3-Oxotetradecanoyl-CoA -> NAD + (S)-3-Hydroxytetradecanoyl-CoA  (cytosol)
   Genes: sp_O32178_O32178

18. (S)-3-Hydroxytetradecanoyl-CoA hydro-lyase (rxn03241_c0), EC 4.2.1.74
   (S)-3-Hydroxytetradecanoyl-CoA <-> H2O + (2E)-Tetradecenoyl-CoA  (cytosol)
   Genes: sp_O07533_O07533 or sp_P94549_P94549 or sp_O34893_O34893

19. rxn07681 (rxn07681_c0), EC 2.3.1.9, 2.3.1.16
   Acetyl-CoA + OPC6-CoA <-> CoA + 3-Oxo-OPC8-CoA  (cytosol)
   Genes: (sp_O32177_O32177 and sp_P45855_P45855) or sp_O07618_O07618

20. rxn07680 (rxn07680_c0), EC 1.1.1.35
   NAD + 3-Hydroxy-OPC8-CoA <-> H+ + NADH + 3-Oxo-OPC8-CoA  (cytosol)
   Genes: sp_O32178_O32178

21. rxn07685 (rxn07685_c0), EC 2.3.1.9, 2.3.1.16
   Acetyl-CoA + OPC4-CoA <-> CoA + 3-Oxo-OPC6-CoA  (cytosol)
   Genes: (sp_O32177_O32177 and sp_P45855_P45855) or sp_O07618_O07618

22. rxn07684 (rxn07684_c0), EC 1.1.1.35
   NAD + 3-Hydroxy-OPC6-CoA <-> H+ + NADH + 3-Oxo-OPC6-CoA  (cytosol)
   Genes: sp_O32178_O32178

23. rxn07689 (rxn07689_c0), EC 2.3.1.9, 2.3.1.16
   Acetyl-CoA + (+)-7-Isojasmonic acid CoA <-> CoA + 3-Oxo-OPC4-CoA  (cytosol)
   Genes: (sp_O32177_O32177 and sp_P45855_P45855) or sp_O07618_O07618

24. rxn07688 (rxn07688_c0), EC 1.1.1.35
   NAD + 3-Hydroxy-OPC4-CoA <-> H+ + NADH + 3-Oxo-OPC4-CoA  (cytosol)
   Genes: sp_O32178_O32178

25. rxn07727 (rxn07727_c0), EC 2.3.1.9, 2.3.1.16
   Acetyl-CoA + (4Z,7Z,10Z,13Z,16Z,19Z)-Docosahexaenoyl-CoA <-> CoA + (6Z,9Z,12Z,15Z,18Z,21Z)-3-Oxotetracosahexa-6,9,12,15,18,21-enoyl-CoA  (cytosol)
   Genes: (sp_O32177_O32177 and sp_P45855_P45855) or sp_O07618_O07618

26. rxn07743 (rxn07743_c0), EC 2.3.1.9, 2.3.1.16
   Acetyl-CoA + (4Z,7Z,10Z,13Z,16Z)-Docosapentaenoyl-CoA <-> CoA + (6Z,9Z,12Z,15Z,18Z)-3-Oxotetracosapenta-6,9,12,15,18-enoyl-CoA  (cytosol)
   Genes: (sp_O32177_O32177 and sp_P45855_P45855) or sp_O07618_O07618

27. 7-methyl-3-oxo-6-octenoyl-CoA:acetyl-CoA C-acyltransferase (rxn07880_c0), EC 2.3.1.9, 2.3.1.16
   CoA + 7-Methyl-3-oxo-6-octenoyl-CoA <-> Acetyl-CoA + 5-Methylhex-4-enoyl-CoA  (cytosol)
   Genes: (sp_O32177_O32177 and sp_P45855_P45855) or sp_O07618_O07618

28. 3-methylcrotonyl-CoA:acetyl-CoA C-acyltransferase (rxn07884_c0), EC 2.3.1.9, 2.3.1.16
   CoA + 5-Methyl-3-oxo-4-hexenoyl-CoA <-> H+ + Acetyl-CoA + Dimethylacryloyl-CoA  (cytosol)
   Genes: (sp_O32177_O32177 and sp_P45855_P45855) or sp_O07618_O07618

29. Butanoate:CoA ligase (AMP-forming) (rxn00873_c0), EC 6.2.1.3
   ATP + CoA + Butyrate -> PPi + H+ + AMP + Butyryl-CoA  (cytosol)
   Genes: sp_O07610_O07610 or sp_O31826_O31826 or sp_P94547_P94547

30. Palmitate:CoA ligase (AMP-forming) (rxn00947_c0), EC 6.2.1.3
   ATP + CoA + Palmitate -> PPi + H+ + AMP + Palmitoyl-CoA  (cytosol)
   Genes: sp_O07610_O07610 or sp_O31826_O31826 or sp_P94547_P94547

31. (S)-3-Hydroxybutanoyl-CoA:NAD+ oxidoreductase (rxn01451_c0), EC 1.1.1.35
   NAD + (S)-3-Hydroxybutyryl-CoA <-> H+ + NADH + Acetoacetyl-CoA  (cytosol)
   Genes: sp_O32178_O32178

32. (S)-3-Hydroxydodecanoyl-CoA hydro-lyase (rxn02911_c0), EC 4.2.1.74
   (S)-3-Hydroxydodecanoyl-CoA <-> H2O + (2E)-Dodecenoyl-CoA  (cytosol)
   Genes: sp_O07533_O07533 or sp_P94549_P94549 or sp_O34893_O34893

33. (S)-3-Hydroxyhexadecanoyl-CoA hydro-lyase (rxn03240_c0), EC 4.2.1.74
   (S)-3-Hydroxyhexadecanoyl-CoA <-> H2O + (2E)-Hexadecenoyl-CoA  (cytosol)
   Genes: sp_O07533_O07533 or sp_P94549_P94549 or sp_O34893_O34893

34. (S)-Hydroxydecanoyl-CoA hydro-lyase (rxn03245_c0), EC 4.2.1.74
   (S)-Hydroxydecanoyl-CoA <-> H2O + (2E)-Decenoyl-CoA  (cytosol)
   Genes: sp_O07533_O07533 or sp_P94549_P94549 or sp_O34893_O34893

35. (S)-Hydroxyoctanoyl-CoA hydro-lyase (rxn03247_c0), EC 4.2.1.74
   (S)-Hydroxyoctanoyl-CoA <-> H2O + (2E)-Octenoyl-CoA  (cytosol)
   Genes: sp_O07533_O07533 or sp_P94549_P94549 or sp_O34893_O34893

36. (S)-Hydroxyhexanoyl-CoA hydro-lyase (rxn03250_c0), EC 4.2.1.74
   (S)-Hydroxyhexanoyl-CoA <-> H2O + (2E)-Hexenoyl-CoA  (cytosol)
   Genes: sp_O07533_O07533 or sp_P94549_P94549 or sp_O34893_O34893

37. 3alpha,7alpha,24-trihydroxy-5beta-cholestanoyl-CoA:NAD+ oxidoreductase (rxn03287_c0), EC 1.1.1.35
   NAD + 3alpha,7alpha,24-Trihydroxy-5beta-cholestanoyl-CoA <-> H+ + NADH + 3alpha,7alpha-Dihydroxy-5beta-24-oxocholestanoyl-CoA  (cytosol)
   Genes: sp_O32178_O32178

38. acetyl-CoA C-acyltransferase, putative / 3-ketoacyl-CoA thiolase, putative (rxn03288_c0), EC 2.3.1.9, 2.3.1.16
   CoA + 3alpha,7alpha-Dihydroxy-5beta-24-oxocholestanoyl-CoA -> Propionyl-CoA + Chenodeoxyglycocholoyl-CoA  (cytosol)
   Genes: (sp_O32177_O32177 and sp_P45855_P45855) or sp_O07618_O07618

39. 3alpha,7alpha,12alpha,24-tetrahydroxy-5beta-cholestanoyl-CoA:NAD+ oxidoreductase (rxn03289_c0), EC 1.1.1.35
   NAD + 3alpha,7alpha,12alpha,24-Tetrahydroxy-5beta-cholestanoyl-CoA <-> H+ + NADH + 3alpha,7alpha,12alpha-Trihydroxy-5beta-24-oxocholestanoyl-CoA  (cytosol)
   Genes: sp_O32178_O32178

40. 3alpha,7alpha,12alpha,24-tetrahydroxy-5beta-cholestanoyl-CoA:NAD+ oxidoreductase (rxn15495_c0), EC 1.1.1.35
   NAD + (24R,25R)-3alpha,7alpha,12alpha,24-Tetrahydroxy-5beta-cholestan-26- oyl-CoA <-> H+ + NADH + 3alpha,7alpha,12alpha-Trihydroxy-5beta-24-oxocholestanoyl-CoA  (cytosol)
   Genes: sp_O32178_O32178

41. (3S)-3-Hydroxyacyl-CoA:NAD+ oxidoreductase (rxn03860_c0), EC 1.1.1.35
   NAD + (Hydroxymethylphenyl)succinyl-CoA <-> H+ + NADH + Benzoylsuccinyl-CoA  (cytosol)
   Genes: sp_O32178_O32178

42. (S)-3-hydroxyacyl-CoA:NAD+ oxidoreductase (rxn04750_c0), EC 1.1.1.35
   H+ + NADH + 3-Oxoadipyl-CoA -> NAD + (3S)-3-Hydroxyadipyl-CoA  (cytosol)
   Genes: sp_O32178_O32178 or sp_P45856_P45856

43. FACOAL140(ISO) (rxn05247_c0), EC 6.2.1.3
   ATP + CoA + fa1 -> PPi + AMP + fa1coa  (cytosol)
   Genes: sp_O07610_O07610 or sp_O31826_O31826 or sp_P94547_P94547

44. FACOAL150(anteiso) (rxn05248_c0), EC 6.2.1.3
   ATP + CoA + fa4 -> PPi + AMP + fa4coa  (cytosol)
   Genes: sp_O07610_O07610 or sp_O31826_O31826 or sp_P94547_P94547

45. FACOAL150(ISO) (rxn05249_c0), EC 6.2.1.3
   ATP + CoA + fa3 -> PPi + AMP + fa3coa  (cytosol)
   Genes: sp_O07610_O07610 or sp_O31826_O31826 or sp_P94547_P94547

46. FACOAL160(ISO) (rxn05250_c0), EC 6.2.1.3
   ATP + CoA + fa6 -> PPi + AMP + fa6coa  (cytosol)
   Genes: sp_O07610_O07610 or sp_O31826_O31826 or sp_P94547_P94547

47. FACOAL170(anteiso) (rxn05251_c0), EC 6.2.1.3
   ATP + CoA + fa12 -> PPi + AMP + fa12coa  (cytosol)
   Genes: sp_O07610_O07610 or sp_O31826_O31826 or sp_P94547_P94547

48. FACOAL170(ISO) (rxn05252_c0), EC 6.2.1.3
   ATP + CoA + fa11 -> PPi + AMP + fa11coa  (cytosol)
   Genes: sp_O07610_O07610 or sp_O31826_O31826 or sp_P94547_P94547

49. acyl-coenzyme A ligase (rxn05736_c0), EC 6.2.1.3
   ATP + CoA + Myristic acid -> PPi + H+ + AMP + Myristoyl-CoA  (cytosol)
   Genes: sp_O07610_O07610 or sp_O31826_O31826 or sp_P94547_P94547

50. (3S)-3-Hydroxyacyl-CoA hydro-lyase (rxn06216_c0), EC 4.2.1.74
   (S)-3-Hydroxyacyl-CoA <-> H2O + trans-2-Enoyl-CoA  (cytosol)
   Genes: sp_O07533_O07533 or sp_P94549_P94549 or sp_O34893_O34893

51. rxn07679 (rxn07679_c0), EC 4.2.1.74
   3-Hydroxy-OPC8-CoA <-> H2O + trans-2-Enoyl-OPC8-CoA  (cytosol)
   Genes: sp_O07533_O07533 or sp_P94549_P94549 or sp_O34893_O34893

52. rxn07683 (rxn07683_c0), EC 4.2.1.74
   3-Hydroxy-OPC6-CoA <-> H2O + trans-2-Enoyl-OPC6-CoA  (cytosol)
   Genes: sp_O07533_O07533 or sp_P94549_P94549 or sp_O34893_O34893

53. rxn07687 (rxn07687_c0), EC 4.2.1.74
   3-Hydroxy-OPC4-CoA <-> H2O + trans-2-Enoyl-OPC4-CoA  (cytosol)
   Genes: sp_O07533_O07533 or sp_P94549_P94549 or sp_O34893_O34893

54. 3-hydroxy-5-methylhex-4-enoyl-CoA:NAD+ oxidoreductase (rxn07883_c0), EC 1.1.1.35
   NAD + 3-Hydroxy-5-methylhex-4-enoyl-CoA <-> H+ + NADH + 5-Methyl-3-oxo-4-hexenoyl-CoA  (cytosol)
   Genes: sp_O32178_O32178

55. fatty-acid-CoA ligase (decanoate transport via vectoral Co-A coupling) (rxn08448_c0), EC 6.2.1.3
   ATP [cytosol] + CoA [cytosol] + H+ [extracellular space] + Decanoate [extracellular space] -> PPi [cytosol] + 2 H+ [cytosol] + AMP [cytosol] + Decanoyl-CoA [cytosol]
   Genes: sp_O07610_O07610 or sp_O31826_O31826 or sp_P94547_P94547

56. fatty-acid-CoA ligase (dodecanoate transport via vectoral Co-A coupling) (rxn08449_c0), EC 6.2.1.3
   ATP [cytosol] + CoA [cytosol] + H+ [extracellular space] + ddca [extracellular space] -> PPi [cytosol] + 2 H+ [cytosol] + AMP [cytosol] + Lauroyl-CoA [cytosol]
   Genes: sp_O07610_O07610 or sp_O31826_O31826 or sp_P94547_P94547

57. fatty-acid-CoA ligase (tetradecanoate transport via vectoral Co-A coupling) (rxn08450_c0), EC 6.2.1.3
   ATP [cytosol] + CoA [cytosol] + H+ [extracellular space] + Myristic acid [extracellular space] -> PPi [cytosol] + 2 H+ [cytosol] + AMP [cytosol] + Myristoyl-CoA [cytosol]
   Genes: sp_O07610_O07610 or sp_O31826_O31826 or sp_P94547_P94547

58. fatty-acid-CoA ligase (tetradecenoate transport via vectoral Co-A coupling) (rxn08451_c0), EC 6.2.1.3
   ATP [cytosol] + CoA [cytosol] + H+ [extracellular space] + tetradecenoate [extracellular space] -> PPi [cytosol] + H+ [cytosol] + AMP [cytosol] + Tetradecenoyl-CoA [cytosol]
   Genes: sp_O07610_O07610 or sp_O31826_O31826 or sp_P94547_P94547

59. fatty-acid-CoA ligase (hexadecanoate transport via vectoral Co-A coupling) (rxn08452_c0), EC 6.2.1.3
   ATP [cytosol] + CoA [cytosol] + H+ [extracellular space] + Palmitate [extracellular space] -> PPi [cytosol] + 2 H+ [cytosol] + AMP [cytosol] + Palmitoyl-CoA [cytosol]
   Genes: sp_O07610_O07610 or sp_O31826_O31826 or sp_P94547_P94547

60. fatty-acid-CoA ligase (hexadecenoate transport via vectoral Co-A coupling) (rxn08453_c0), EC 6.2.1.3
   ATP [cytosol] + CoA [cytosol] + H+ [extracellular space] + hexadecenoate [extracellular space] -> PPi [cytosol] + H+ [cytosol] + AMP [cytosol] + Hexadecenoyl-CoA [cytosol]
   Genes: sp_O07610_O07610 or sp_O31826_O31826 or sp_P94547_P94547

61. fatty-acid-CoA ligase (octadecanoate transport via vectoral Co-A coupling) (rxn08454_c0), EC 6.2.1.3
   ATP [cytosol] + CoA [cytosol] + H+ [extracellular space] + ocdca [extracellular space] -> PPi [cytosol] + 2 H+ [cytosol] + AMP [cytosol] + strcoa [cytosol]
   Genes: sp_O07610_O07610 or sp_O31826_O31826 or sp_P94547_P94547

62. fatty-acid-CoA ligase (octadecenoate transport via vectoral Co-A coupling) (rxn08455_c0), EC 6.2.1.3
   ATP [cytosol] + CoA [cytosol] + H+ [extracellular space] + octadecenoate [extracellular space] -> PPi [cytosol] + H+ [cytosol] + AMP [cytosol] + Octadecenoyl-CoA [cytosol]
   Genes: sp_O07610_O07610 or sp_O31826_O31826 or sp_P94547_P94547

63. fatty-acid-CoA ligase (hexanoate transport via vectoral Co-A coupling) (rxn08456_c0), EC 6.2.1.3
   ATP [cytosol] + CoA [cytosol] + H+ [extracellular space] + Hexanoate [extracellular space] -> PPi [cytosol] + 2 H+ [cytosol] + AMP [cytosol] + Hexanoyl-CoA [cytosol]
   Genes: sp_O07610_O07610 or sp_O31826_O31826 or sp_P94547_P94547

64. fatty-acid-CoA ligase (octanoate transport via vectoral Co-A coupling) (rxn08457_c0), EC 6.2.1.3
   ATP [cytosol] + CoA [cytosol] + H+ [extracellular space] + octanoate [extracellular space] -> PPi [cytosol] + 2 H+ [cytosol] + AMP [cytosol] + Octanoyl-CoA [cytosol]
   Genes: sp_O07610_O07610 or sp_O31826_O31826 or sp_P94547_P94547

65. 3-hydroxyacyl-CoA dehydrogenase (3-oxooctadecanoyl-CoA) (rxn08700_c0), EC 1.1.1.35
   NAD + (S)-3-Hydroxyoctadecanoyl-CoA -> H+ + NADH + 3-Oxostearoyl-CoA  (cytosol)
   Genes: sp_O32178_O32178

66. 3-ketoacyl-CoA thiolase (rxn08767_c0), EC 2.3.1.9, 2.3.1.16
   CoA + 3-Oxostearoyl-CoA -> H+ + Acetyl-CoA + Palmitoyl-CoA  (cytosol)
   Genes: (sp_O32177_O32177 and sp_P45855_P45855) or sp_O07618_O07618

67. octanoyl-CoA ligase (rxn09444_c0), EC 6.2.1.3
   ATP + CoA + octanoate -> PPi + H+ + AMP + Octanoyl-CoA  (cytosol)
   Genes: sp_O07610_O07610 or sp_O31826_O31826 or sp_P94547_P94547

68. fatty-acid--CoA ligase (octadecynoate) (rxn09447_c0), EC 6.2.1.3
   ATP + CoA + octadecynoate -> PPi + AMP + Octadecynoyl-CoA  (cytosol)
   Genes: sp_O07610_O07610 or sp_O31826_O31826 or sp_P94547_P94547

69. acyl-coenzyme A ligase (rxn09449_c0), EC 6.2.1.3
   ATP + CoA + ocdca -> PPi + H+ + AMP + strcoa  (cytosol)
   Genes: sp_O07610_O07610 or sp_O31826_O31826 or sp_P94547_P94547

70. acyl-coenzyme A ligase (rxn09452_c0), EC 6.2.1.3
   ATP + CoA + ddca -> PPi + H+ + AMP + Lauroyl-CoA  (cytosol)
   Genes: sp_O07610_O07610 or sp_O31826_O31826 or sp_P94547_P94547

71. fatty-acid--CoA ligase (decanoate), peroxisomal (rxn09453_c0), EC 6.2.1.3
   ATP + CoA + Decanoate -> PPi + H+ + AMP + Decanoyl-CoA  (cytosol)
   Genes: sp_O07610_O07610 or sp_O31826_O31826 or sp_P94547_P94547

72. fatty-acid--CoA ligase (Iso-C16:1) (rxn10019_c0), EC 6.2.1.3
   ATP + CoA + Fatty acid (Iso-C16:1) <-> PPi + H+ + AMP + Iso-C16:1 CoA  (cytosol)
   Genes: sp_O07610_O07610 or sp_O31826_O31826 or sp_P94547_P94547

73. fatty-acid--CoA ligase (anteiso-C17:1) (rxn10020_c0), EC 6.2.1.3
   ATP + CoA + Fatty acid (Anteiso-C17:1) <-> PPi + H+ + AMP + Anteiso-C17:1 CoA  (cytosol)
   Genes: sp_O07610_O07610 or sp_O31826_O31826 or sp_P94547_P94547

74. fatty-acid--CoA ligase (Iso-C17:1) (rxn10021_c0), EC 6.2.1.3
   ATP + CoA + Fatty acid (Iso-C17:1) <-> PPi + H+ + AMP + Iso-C17:1 CoA  (cytosol)
   Genes: sp_O07610_O07610 or sp_O31826_O31826 or sp_P94547_P94547

75. fatty-acid--CoA ligase (Iso-C14:0) (rxn10404_c0), EC 6.2.1.3
   ATP + CoA + fa1 -> PPi + AMP + Iso-C14:0 CoA  (cytosol)
   Genes: sp_O07610_O07610 or sp_O31826_O31826 or sp_P94547_P94547

76. fatty-acid--CoA ligase (anteiso-C15:0) (rxn10405_c0), EC 6.2.1.3
   ATP + CoA + fa4 -> PPi + AMP + Anteiso-C15:0 CoA  (cytosol)
   Genes: sp_O07610_O07610 or sp_O31826_O31826 or sp_P94547_P94547

77. fatty-acid--CoA ligase (Iso-C15:0) (rxn10406_c0), EC 6.2.1.3
   ATP + CoA + fa3 -> PPi + AMP + Iso-C15:0 CoA  (cytosol)
   Genes: sp_O07610_O07610 or sp_O31826_O31826 or sp_P94547_P94547

78. fatty-acid--CoA ligase (Iso-C16:0) (rxn10407_c0), EC 6.2.1.3
   ATP + CoA + fa6 -> PPi + AMP + Iso-C16:0 CoA  (cytosol)
   Genes: sp_O07610_O07610 or sp_O31826_O31826 or sp_P94547_P94547

79. fatty-acid--CoA ligase (Iso-C17:0) (rxn10409_c0), EC 6.2.1.3
   ATP + CoA + fa11 -> PPi + AMP + Iso-C17:0 CoA  (cytosol)
   Genes: sp_O07610_O07610 or sp_O31826_O31826 or sp_P94547_P94547

80. acyl coa transferase (c18:1(c9)) (rxn12282_c0), EC 6.2.1.3
   ATP + CoA + Oleate -> PPi + H+ + AMP + cis-octadec-9-enoyl-coa  (cytosol)
   Genes: sp_O07610_O07610 or sp_O31826_O31826 or sp_P94547_P94547

81. 3-Hydroxy-2-methylpropanoate:NAD+ oxidoreductase (rxn15510_c0), EC 1.1.1.35
   NAD + (2R)-3-hydroxy-2-methylpropanoate <-> H+ + NADH + (2S)-2-methyl-3-oxopropanoate  (cytosol)
   Genes: sp_O32178_O32178

Genes: sp_O32177_O32177, sp_P45855_P45855, sp_O07618_O07618, sp_O07610_O07610, sp_O31826_O31826, sp_P94547_P94547, sp_O32178_O32178, sp_O07533_O07533, sp_P94549_P94549, sp_O34893_O34893, sp_P45856_P45856